A KEGG organism pathway
Organism: Dyella sp. M7H15-1 (Prokaryotes > Bacteria > other Gammaproteobacteria > Dyella)
Derived from the reference map by orthology, which does not show that the pathway is active here.

Genes
* secY (EO087_15420): preprotein translocase subunit SecY [K03076]
* secE (EO087_15255): preprotein translocase subunit SecE [K03073]
* secD (EO087_01075): protein translocase subunit SecD [K03072]
* secF (EO087_01080): protein translocase subunit SecF [K03074]
* yajC (EO087_01070): preprotein translocase subunit YajC [K03210]
* yidC (EO087_11775): membrane protein insertase YidC [K03217]
* secA (EO087_08855): preprotein translocase subunit SecA [K03070; EC 7.4.2.8]
* secB (EO087_13940): protein-export chaperone SecB [K03071]
* EO087_08320: signal recognition particle protein [K03106; EC 3.6.5.4]
* ffs (EO087_07770): signal recognition particle sRNA small type [K01983]
* ftsY (EO087_02720): signal recognition particle-docking protein FtsY [K03110]
* tatA (EO087_12600): Sec-independent protein translocase subunit TatA [K03116]
* tatB (EO087_12605): twin-arginine translocase subunit TatB [K03117]
* tatC (EO087_12610): twin-arginine translocase subunit TatC [K03118]
* lepB (EO087_14600): signal peptidase I [K03100; EC 3.4.21.89]
* EO087_02030: lipoprotein signal peptidase [K03101; EC 3.4.23.36]

The pathway described above: Protein export - Dyella sp. M7H15-1
KEGG pathway dye03060
Class: Genetic Information Processing > Folding, sorting and degradation

The protein export is the active transport of proteins from the cytoplasm to the exterior of the cell, or to the periplasmic compartment in Gram-negative bacteria. The sec dependent pathway is the general protein export system that transports newly synthesized proteins into or across the cell membrane. The translocation channel is formed from a conserved trimeric membrane protein complex, called the Sec61/SecY complex. The twin-arginine translocation (Tat) pathway is another protein transport system that transports folded proteins in bacteria, archaea, and chloroplasts. Many Tat systems comprise three functionally different membrane proteins, TatA, TatB, and TatC, but TatA and TatE seem to have overlapping functions, with TatA having by far the more important role.
